threo-tetrahydrobiopterin biosynthesis in an organism or community that the file does not name
Subsystem of SRR22360815_bin.4 (ParkinsonLab/Chicken_microbiome), a genome-scale metabolic model of an organism or community that the file does not name. It holds 5 reactions and 1 gene.

- H2O + GTP -> 2 H+ + Formate + 7,8-Dihydroneopterin 3'-triphosphate in the cytosol. GTP 7,8-8,9-dihydrolase (EC 3.5.4.16), encoded by k141_112088_10849_11418.
- H2O + Formamidopyrimidine nucleoside triphosphate <-> H+ + Formate + 2,5-Diaminopyrimidine nucleoside triphosphate in the cytosol. formamidopyrimidine nucleoside triphosphate amidohydrolase (EC 3.5.4.16), encoded by k141_112088_10849_11418.
- 2,5-Diaminopyrimidine nucleoside triphosphate <-> 2,5-Diamino-6-(5'-triphosphoryl-3',4'-trihydroxy-2'-oxopentyl)- amino-4-oxopyrimidine in the cytosol. 2,5-Diaminopyrimidine nucleoside triphosphate mutase (EC 3.5.4.16), encoded by k141_112088_10849_11418.
- 2,5-Diamino-6-(5'-triphosphoryl-3',4'-trihydroxy-2'-oxopentyl)- amino-4-oxopyrimidine -> H2O + 7,8-Dihydroneopterin 3'-triphosphate in the cytosol. 2-Amino-4-hydroxy-6-(erythro-1,2,3-trihydroxypropyl) dihydropteridine triphosphate hydrolase (EC 3.5.4.16), encoded by k141_112088_10849_11418.
- H2O + GTP -> H+ + Formamidopyrimidine nucleoside triphosphate in the cytosol. GTP 8,9-hydrolase (EC 3.5.4.16), encoded by k141_112088_10849_11418.